Proteasome - Mycobacterium tuberculosis CAS/NITR204
KEGG pathway mtuc03050
Organism: Mycobacterium tuberculosis CAS/NITR204 (Prokaryotes > Bacteria > Actinomycetota > Mycobacterium)
Projected from a reference pathway through KEGG orthologs, so not all of it need apply to this organism.
Class: Genetic Information Processing > Folding, sorting and degradation

[Genes]
  J113_14650: ATPase [K13527]
  J113_14615: 20S proteasome subunits [K03432; EC 3.4.25.1]
  J113_14620: proteasome subunit beta [K03433; EC 3.4.25.1]
